Glycerophospholipid metabolism in Eggerthella sp. (strain YY7918)
Subsystem of Path2Models BMID000000141352, a genome-scale metabolic model of Eggerthella sp. (strain YY7918). It holds 9 reactions and 7 genes.
The model assigns no subsystems; reactions are grouped by the KEGG pathway of their KEGG reaction, so a group may be only a fragment of its pathway. Arrows are two-way because the pipeline did not curate directions.

1. sn-Glycerol-3-phosphate:NAD+ 2-oxidoreductase (MNXR2438_i), EC 1.1.1.261, 1.1.1.8, 1.1.1.94
   H(+) + NADH(2-) + glycerone phosphate <-> sn-glycerol 3-phosphate(2-) + NAD(+)  (intracellular)
   Genes: EGYY_17580
   KEGG R00842

2. acyl-CoA:sn-glycerol-3-phosphate 1-O-acyltransferase (MNXR6027_i), EC 2.3.1.15
   CoA + 1-acyl-sn-glycerol 3-phosphate <-> acyl-CoA + sn-glycerol 3-phosphate(2-)  (intracellular)
   Genes: EGYY_17320 or EGYY_17590
   KEGG R00851

3. acyl-CoA:1-acyl-sn-glycerol-3-phosphate 2-O-acyltransferase (MNXR7806_i), EC 2.3.1.51
   a 1,2-diacylglycerol-3-phosphate + CoA <-> 1-acyl-sn-glycerol 3-phosphate + acyl-CoA  (intracellular)
   Genes: EGYY_17640
   KEGG R02241

4. sn-Glycerol-3-phosphate:NADP+ 2-oxidoreductase (MNXR2439_i), EC 1.1.1.261, 1.1.1.94
   H(+) + NADPH + glycerone phosphate <-> NADP(+) + sn-glycerol 3-phosphate(2-)  (intracellular)
   Genes: EGYY_17580
   KEGG R00844

5. CDP-diacylglycerol:sn-glycerol-3-phosphate 3-phosphatidyltransferase (MNXR1099_i), EC 2.7.8.5
   H(+) + CMP + 3-(3-sn-phosphatidyl)-sn-glycerol 1-phosphate <-> a CDP-diacylglycerol + sn-glycerol 3-phosphate(2-)  (intracellular)
   Genes: EGYY_13780
   KEGG R01801

6. CTP:phosphatidate cytidyltransferase (MNXR5890_i), EC 2.7.7.41
   H(+) + diphosphate(3-) + a CDP-diacylglycerol <-> H(+) + a 1,2-diacylglycerol-3-phosphate + CTP(3-)  (intracellular)
   Genes: EGYY_06730
   KEGG R01799

7. ATP:1,2-diacylglycerol 3-phosphotransferase (MNXR1417_i), EC 2.7.1.107
   H(+) + a 1,2-diacylglycerol-3-phosphate + ADP <-> ATP + 1,2-diacyl-sn-glycerol  (intracellular)
   Genes: EGYY_14300
   KEGG R02240

8. 1,2-diacyl-sn-glycerol 3-phosphate phosphohydrolase (MNXR4097_i), EC 3.1.3.4, 3.1.3.81
   1,2-diacyl-sn-glycerol + phosphate <-> a 1,2-diacylglycerol-3-phosphate + H2O  (intracellular)
   Genes: EGYY_14300
   KEGG R02239

9. CTP:1,2-diacyl-sn-glycerol 3-phosphotransferase (MNXR61271_i), EC 2.7.1.174
   H(+) + a 1,2-diacylglycerol-3-phosphate + CDP <-> 1,2-diacyl-sn-glycerol + CTP(3-)  (intracellular)
   Genes: EGYY_14300
   KEGG R09944

Genes: EGYY_17640, EGYY_17320, EGYY_17590, EGYY_14300, EGYY_17580, EGYY_06730, EGYY_13780